One subsystem of BiGGr 562_55115, a genome-scale metabolic model of Escherichia coli (genome 562.55115): 14 reactions and 27 genes.
The model file names no subsystems; reactions are grouped by the subsystem or pathway that their identifiers have in BiGG, VMH, KEGG or MetaCyc, so a group may be only a fragment of its pathway.

- ATP(4-) + GTP(4-) + H2O + sulfate -> 5'-adenylyl sulfate(2-) + GDP(3-) + phosphate + diphosphate(3-) in the cytosol. Sulfate adenyltransferase (EC 2.7.7.4), encoded by GDOOONCH_02591 and GDOOONCH_02590.
- 5'-adenylyl sulfate(2-) + ATP(4-) -> ADP(3-) + hydron + 3'-phosphonato-5'-adenylyl sulfate(4-) in the cytosol. adenylyl-sulfate kinase (EC 2.7.1.25), encoded by GDOOONCH_02589. Rhea 24152.
- 5 hydron + 3 NADPH(4-) + sulfite -> 3 H2O + hydrogen sulfide + 3 NADP(3-) in the cytosol. sulfite reductase (NADPH2) (EC 1.8.1.2), encoded by GDOOONCH_02598 and GDOOONCH_02597.
- O-acetyl-L-serine + hydrogen sulfide -> acetate + L-cysteine zwitterion + hydron in the cytosol. cysteine synthase (EC 2.5.1.47, 2.5.1.65), encoded by GDOOONCH_02294 or GDOOONCH_02287. Rhea 14829.
- L-cysteine zwitterion + H2O -> hydrogen sulfide + ammonium + pyruvate in the cytosol. Cysteine Desulfhydrase (EC 4.4.1.1, 4.4.1.28, 4.4.1.8), encoded by GDOOONCH_02866 or GDOOONCH_03586. Rhea 24931.
- 2-oxoglutarate(2-) + L-cysteine zwitterion -> L-glutamate(1-) + 3-mercaptopyruvate in the cytosol. cysteine transaminase irreversible (EC 2.6.1.1, 2.6.1.3), encoded by GDOOONCH_00922. Rhea 17441.
- hydrogen cyanide + 3-mercaptopyruvate -> hydron + pyruvate + thiocyanate in the cytosol. 3-mercaptopyruvate sulfurtransferase (EC 2.8.1.2), encoded by GDOOONCH_02388.
- 3-sulfinato-L-alaninate(2-) + 2 hydron -> L-alanine + sulfur dioxide in the cytosol. L-cysteine sulfinic acid desulfurase (EC 4.1.1.12, 4.4.1.1), encoded by GDOOONCH_02651 or GDOOONCH_01629.
- Reduced thioredoxin + 3'-phosphonato-5'-adenylyl sulfate(4-) -> Oxidized thioredoxin + 2 hydron + adenosine 3',5'-bismonophosphate(4-) + sulfite in the cytosol. Phosphoadenylyl-sulfate reductase (thioredoxin), encoded by (GDOOONCH_02453 and GDOOONCH_02596) or (GDOOONCH_03659 and GDOOONCH_02596).
- H2O + adenosine 3',5'-bismonophosphate(4-) -> adenosine 5'-monophosphate(2-) + phosphate in the cytosol. 3',5'-bisphosphate nucleotidase (EC 3.1.3.7, 3.1.3.97), encoded by GDOOONCH_04127. Rhea 10040.
- Glutaredoxin (reduced) + 3'-phosphonato-5'-adenylyl sulfate(4-) -> Glutaredoxin (oxidized) + 2 hydron + adenosine 3',5'-bismonophosphate(4-) + sulfite in the cytosol. Phosphoadenylyl-sulfate reductase (glutaredoxin), encoded by (GDOOONCH_03471 and GDOOONCH_02596) or (GDOOONCH_00843 and GDOOONCH_02596) or (GDOOONCH_01052 and GDOOONCH_02596) or (GDOOONCH_01602 and GDOOONCH_02596).
- acetyl-CoA(4-) + L-serine <-> O-acetyl-L-serine + coenzyme A(4-) in the cytosol. serine O-acetyltransferase (EC 2.3.1.30), encoded by GDOOONCH_03468. Rhea 24560.
- L-cysteinylglycine zwitterion + H2O -> L-cysteine zwitterion + glycine in the cytosol. alanyl aminopeptidase (cys-gly) (EC 3.4.11.1, 3.4.11.2, 3.4.11.23), encoded by GDOOONCH_00926 or GDOOONCH_04165 or GDOOONCH_02392 or GDOOONCH_00240. Rhea 28783.
- D-cysteine zwitterion + H2O -> hydrogen sulfide + ammonium + pyruvate in the cytosol. D-cysteine desulfhydrase (EC 4.4.1.15), encoded by GAP. Rhea 11268.

Subsystem: Cysteine Metabolism